curacin A biosynthesis in an organism or community that the file does not name
Subsystem of Oscillatoria-nigro-viridis (paromita98/RECONSTRUCTION-OF-GENOME-SCALE-METABOLIC-MODEL), a genome-scale metabolic model of an organism or community that the file does not name. It holds 3 reactions and 1 gene.

- H+ + Malonyl-CoA => CO2 + Acetyl-CoA in the cytosol. malonyl-CoA carboxy-lyase (acetyl-CoA-forming) (EC 4.1.1.9), encoded by NC_019729_1_2585666_2584452.
- Methylmalonyl-CoA => CO2 + Propionyl-CoA in the cytosol. Methylmalonyl-CoA carboxy-lyase (EC 4.1.1.9), encoded by NC_019729_1_2585666_2584452.
- H+ + L-methylmalonyl-CoA => CO2 + Propionyl-CoA in the cytosol. methylmalonyl-CoA carboxy-lyase (EC 4.1.1.9), encoded by NC_019729_1_2585666_2584452.